Transport, extracellular in Streptococcus agalactiae GB00002 (part 3 of 3)
Subsystem of AGORA2 Streptococcus agalactiae GB00002, a genome-scale metabolic model of Streptococcus agalactiae GB00002, version 2.01. It holds 475 reactions and 135 genes.

reaction | equation | compartment | EC | gene rule | PMID
transport of D-Glucuronate N-Hydroxylated Phenacetin Glucuronide | N-Hydroxylated Phenacetin Glucuronide [extracellular space] → N-Hydroxylated Phenacetin Glucuronide [cytosol] | several | - | 1154891.3.815_58.peg or 1154891.3.816_58.peg | -
beta-glucuronidase reaction product export N-Hydroxylated Phenacetin | N-Hydroxylated Phenacetin [cytosol] → N-Hydroxylated Phenacetin [extracellular space] | several | - | - | -
O2 transport in via diffusion | O2 [extracellular space] → O2 [cytosol] | several | - | - | -
transport of D-Glucuronate O-Desmethylepigalantamine Glucuronide | O-Desmethylepigalantamine Glucuronide [extracellular space] → O-Desmethylepigalantamine Glucuronide [cytosol] | several | - | 1154891.3.815_58.peg or 1154891.3.816_58.peg | -
beta-glucuronidase reaction product export O-Desmethylepigalantamine | O-Desmethylepigalantamine [cytosol] → O-Desmethylepigalantamine [extracellular space] | several | - | - | -
transport of D-Glucuronate O-Desmethylgalantamine Glucuronide | O-Desmethylgalantamine Glucuronide [extracellular space] → O-Desmethylgalantamine Glucuronide [cytosol] | several | - | 1154891.3.815_58.peg or 1154891.3.816_58.peg | -
beta-glucuronidase reaction product export O-Desmethylgalantamine | O-Desmethylgalantamine [cytosol] → O-Desmethylgalantamine [extracellular space] | several | - | - | -
transport of D-Glucuronate Etravarine Monohydroxylated Glucuronide (M7) | Etravarine Monohydroxylated Glucuronide (M7) [extracellular space] → Etravarine Monohydroxylated Glucuronide (M7) [cytosol] | several | - | 1154891.3.815_58.peg or 1154891.3.816_58.peg | -
beta-glucuronidase reaction product export Etravarine Monohydroxylated (M1  M2  M3) | Etravarine Monohydroxylated (M1, M2, M3) [cytosol] → Etravarine Monohydroxylated (M1, M2, M3) [extracellular space] | several | - | - | -
transport of D-Glucuronate Phenobarbital O-Glucuronide | Phenobarbital O-Glucuronide [extracellular space] → Phenobarbital O-Glucuronide [cytosol] | several | - | 1154891.3.815_58.peg or 1154891.3.816_58.peg | -
beta-glucuronidase reaction product export P-Hydroxyphenobarbital | P-Hydroxyphenobarbital [cytosol] → P-Hydroxyphenobarbital [extracellular space] | several | - | - | -
L-phenylalanine reversible transport via proton symport | proton [extracellular space] + L-phenylalanine [extracellular space] ⇌ proton [cytosol] + L-phenylalanine [cytosol] | several | - | - | -
transport of D-Glucuronate 3-(3-hydroxyphenyl)propionate glucuronide | 3-(3-Hydroxyphenyl)Propionate Glucuronide [extracellular space] → 3-(3-Hydroxyphenyl)Propionate Glucuronide [cytosol] | several | - | 1154891.3.815_58.peg or 1154891.3.816_58.peg | -
beta-glucuronidase reaction product export 3-(3-hydroxyphenyl)propionate | p-hydroxyphenylpropionic acid [cytosol] → p-hydroxyphenylpropionic acid [extracellular space] | several | - | - | -
transport of D-Glucuronate Phenacetin Glucuronide | Phenacetin Glucuronide [extracellular space] → Phenacetin Glucuronide [cytosol] | several | - | 1154891.3.815_58.peg or 1154891.3.816_58.peg | -
phosphate transport via ABC system | ATP [cytosol] + Water [cytosol] + hydrogenphosphate [extracellular space] → ADP [cytosol] + proton [cytosol] + 2 hydrogenphosphate [cytosol] | several | 3.6.3.27 | (SAG0300_RS112105 or SAG0300_RS114305 or SAG0300_RS114300) and (SAG0300_RS112100 or SAG0300_RS114295) and (SAG0300_RS114290 or SAG0300_RS112095) and (SAG0300_RS114285 or SAG0300_RS112090) | -
Pantothenate transport via ECF transporter | ATP [cytosol] + Water [cytosol] + (R)-Pantothenate [extracellular space] → ADP [cytosol] + proton [cytosol] + hydrogenphosphate [cytosol] + (R)-Pantothenate [cytosol] | several | - | 1154891.3.1181.peg | -
transport of D-Glucuronate Probenecid Acyl Beta-D-Glucuronide | Probenecid Acyl Beta-D-Glucuronide [extracellular space] → Probenecid Acyl Beta-D-Glucuronide [cytosol] | several | - | 1154891.3.815_58.peg or 1154891.3.816_58.peg | -
beta-glucuronidase reaction product export Probenecid | Probenecid [cytosol] → Probenecid [extracellular space] | several | - | - | -
transport of D-Glucuronate Prontosil Glucuronide | Prontosil Glucuronide [extracellular space] → Prontosil Glucuronide [cytosol] | several | - | 1154891.3.815_58.peg or 1154891.3.816_58.peg | -
beta-glucuronidase reaction product export Prontosil | Prontosil [cytosol] → Prontosil [extracellular space] | several | - | - | -
transport of D-Glucuronate Propranolol Glucuronide | Propranolol Glucuronide [extracellular space] → Propranolol Glucuronide [cytosol] | several | - | 1154891.3.815_58.peg or 1154891.3.816_58.peg | -
beta-glucuronidase reaction product export Propranolol | Propranolol [cytosol] → Propranolol [extracellular space] | several | - | - | -
L-proline transport via ABC system | ATP [cytosol] + Water [cytosol] + L-proline [extracellular space] → ADP [cytosol] + proton [cytosol] + hydrogenphosphate [cytosol] + L-proline [cytosol] | several | - | SAG0300_RS117410 or SAG0300_RS0109985 | -
transport of D-Glucuronate Paroxetine Mii Glucuronide | Paroxetine Mii Glucuronide [extracellular space] → Paroxetine Mii Glucuronide [cytosol] | several | - | 1154891.3.815_58.peg or 1154891.3.816_58.peg | -
beta-glucuronidase reaction product export Paroxetine Mii | Paroxetine Mii [cytosol] → Paroxetine Mii [extracellular space] | several | - | - | -
transport of D-Glucuronate Paroxetine Mi Glucuronide | Paroxetine Mi Glucuronide [extracellular space] → Paroxetine Mi Glucuronide [cytosol] | several | - | 1154891.3.815_58.peg or 1154891.3.816_58.peg | -
beta-glucuronidase reaction product export Paroxetine Mi | Paroxetine Mi [cytosol] → Paroxetine Mi [extracellular space] | several | - | - | -
Putrescine-ABC transport | ATP [cytosol] + Water [cytosol] + Putrescine [extracellular space] → ADP [cytosol] + proton [cytosol] + hydrogenphosphate [cytosol] + Putrescine [cytosol] | several | 3.6.3.31 | unknown gene and SAG0300_RS113730 and SAG0300_RS113740 and SAG0300_RS113745 and unknown genes and SAG0300_RS113735 | -
transport of D-Glucuronate pitavastatin-glucuronide | pitavastatin-glucuronide [extracellular space] → pitavastatin-glucuronide [cytosol] | several | - | 1154891.3.815_58.peg or 1154891.3.816_58.peg | -
beta-glucuronidase reaction product export pitavastatin | pitavastatin [cytosol] → pitavastatin [extracellular space] | several | - | - | -
transport of D-Glucuronate pravastatin glucuronide | pravastatin glucuronide [extracellular space] → pravastatin glucuronide [cytosol] | several | - | 1154891.3.815_58.peg or 1154891.3.816_58.peg | -
beta-glucuronidase reaction product export pravastatin | pravastatin [cytosol] → pravastatin [extracellular space] | several | - | - | -
Ubiquinone-8 uptake via ABC transporter | ATP [cytosol] + Water [cytosol] + Ubiquinone-8 [extracellular space] → ADP [cytosol] + proton [cytosol] + hydrogenphosphate [cytosol] + Ubiquinone-8 [cytosol] | several | - | - | -
transport of D-Glucuronate Lactam N-Glucuronide Of R406 | Lactam N-Glucuronide Of R406 [extracellular space] → Lactam N-Glucuronide Of R406 [cytosol] | several | - | 1154891.3.815_58.peg or 1154891.3.816_58.peg | -
beta-glucuronidase reaction product export R406 | R406 [cytosol] → R406 [extracellular space] | several | - | - | -
transport of D-Glucuronate Glucuronide R529 | Glucuronide R529 [extracellular space] → Glucuronide R529 [cytosol] | several | - | 1154891.3.815_58.peg or 1154891.3.816_58.peg | -
beta-glucuronidase reaction product export R529 | R529 [cytosol] → R529 [extracellular space] | several | - | - | -
Transport of regorafenib-glucuronide | regorafenib-N-ß-glucuronide [extracellular space] → regorafenib-N-ß-glucuronide [cytosol] | several | - | 1154891.3.815_58.peg or 1154891.3.816_58.peg | -
beta-glucuronidase reaction product export regorafenib | Regorafenib [cytosol] → Regorafenib [extracellular space] | several | - | - | -
transport of D-Glucuronate Repaglinide Acyl-Beta-D-Glucuronide | Repaglinide Acyl-Beta-D-Glucuronide [extracellular space] → Repaglinide Acyl-Beta-D-Glucuronide [cytosol] | several | - | 1154891.3.815_58.peg or 1154891.3.816_58.peg | -
beta-glucuronidase reaction product export Repaglinide | Repaglinide [cytosol] → Repaglinide [extracellular space] | several | - | - | -
riboflavin transport in via proton symport reversible | proton [extracellular space] + Riboflavin [extracellular space] ⇌ proton [cytosol] + Riboflavin [cytosol] | several | - | SAG0300_RS116030 | -
Riboflavin Transport (ATP Dependent) | ATP [cytosol] + Water [cytosol] + Riboflavin [extracellular space] → ADP [cytosol] + proton [cytosol] + hydrogenphosphate [cytosol] + Riboflavin [cytosol] | several | - | 1154891.3.733.peg | -
transport of D-Glucuronate SKF 104557 Carbamyl Glucuronide | SKF 104557 Carbamyl Glucuronide [extracellular space] → SKF 104557 Carbamyl Glucuronide [cytosol] | several | - | 1154891.3.815_58.peg or 1154891.3.816_58.peg | -
beta-glucuronidase reaction product export SKF 104557  (N-Despropyl Ropinirole) | SKF 104557 (N-Despropyl Ropinirole) [cytosol] → SKF 104557 (N-Despropyl Ropinirole) [extracellular space] | several | - | - | -
transport of D-Glucuronate SKF 96990 Glucuronide | SKF 96990 Glucuronide [extracellular space] → SKF 96990 Glucuronide [cytosol] | several | - | 1154891.3.815_58.peg or 1154891.3.816_58.peg | -
beta-glucuronidase reaction product export SKF 96990 | SKF 96990 [cytosol] → SKF 96990 [extracellular space] | several | - | - | -
transport of D-Glucuronate SKF 89124 Glucuronide | SKF 89124 Glucuronide [extracellular space] → SKF 89124 Glucuronide [cytosol] | several | - | 1154891.3.815_58.peg or 1154891.3.816_58.peg | -
beta-glucuronidase reaction product export Hydroxy Ropinirole | Hydroxy Ropinirole [cytosol] → Hydroxy Ropinirole [extracellular space] | several | - | - | -
transport of D-Glucuronate rosuvastatin-glucuronide | rosuvastatin-glucuronide [extracellular space] → rosuvastatin-glucuronide [cytosol] | several | - | 1154891.3.815_58.peg or 1154891.3.816_58.peg | -
beta-glucuronidase reaction product export rosuvastatin | rosuvastatin [cytosol] → rosuvastatin [extracellular space] | several | - | - | -
transport of D-Glucuronate R-6-Hydroxywarfarin Glucuronate | R-6-Hydroxywarfarin Glucuronate [extracellular space] → R-6-Hydroxywarfarin Glucuronate [cytosol] | several | - | 1154891.3.815_58.peg or 1154891.3.816_58.peg | -
beta-glucuronidase reaction product export R-6-Hydroxywarfarin | R-6-Hydroxywarfarin [cytosol] → R-6-Hydroxywarfarin [extracellular space] | several | - | - | -
transport of D-Glucuronate R-7-Hydroxy Warfarin Glucuronate | R-7-Hydroxy Warfarin Glucuronate [extracellular space] → R-7-Hydroxy Warfarin Glucuronate [cytosol] | several | - | 1154891.3.815_58.peg or 1154891.3.816_58.peg | -
beta-glucuronidase reaction product export R-7-Hydroxywarfarin | R-7-Hydroxywarfarin [cytosol] → R-7-Hydroxywarfarin [extracellular space] | several | - | - | -
transport of D-Glucuronate R-8-Hydroxywarfarin Glucuronate | R-8-Hydroxywarfarin Glucuronate [extracellular space] → R-8-Hydroxywarfarin Glucuronate [cytosol] | several | - | 1154891.3.815_58.peg or 1154891.3.816_58.peg | -
beta-glucuronidase reaction product export R-8-Hydroxywarfarin | R-8-Hydroxywarfarin [cytosol] → R-8-Hydroxywarfarin [extracellular space] | several | - | - | -
salicin transport via PEP:Pyr PTS | Phosphoenolpyruvate [cytosol] + Salicin [extracellular space] → Pyruvate [cytosol] + Salicin 6-phosphate [cytosol] | several | - | unknown gene and (SAG0300_RS115205 or SAG0300_RS113165) and SAG0300_RS115060 and (SAG0300_RS113165 or SAG0300_RS115205) and (SAG0300_RS113165 or SAG0300_RS115205) | -
D sorbitol transport via PEPPyr PTS | Phosphoenolpyruvate [cytosol] + D-glucitol [extracellular space] → Pyruvate [cytosol] + D-Sorbitol 6-phosphate [cytosol] | several | - | unknown genes and SAG0300_RS115060 | -
beta-glucuronidase reaction product export Sb-611855 (Intermediate Of M3) | Sb-611855 (Intermediate Of M3) [cytosol] → Sb-611855 (Intermediate Of M3) [extracellular space] | several | - | - | -
beta-glucuronidase reaction product export Sb_Y (Intermediate Of M4) | Sb_Y (Intermediate Of M4) [cytosol] → Sb_Y (Intermediate Of M4) [extracellular space] | several | - | - | -
transport of D-Glucuronate SCH 488128 | SCH 488128 [extracellular space] → SCH 488128 [cytosol] | several | - | 1154891.3.815_58.peg or 1154891.3.816_58.peg | -
transport of D-Glucuronate SCH 57871 Glucuronide | SCH 57871 Glucuronide [extracellular space] → SCH 57871 Glucuronide [cytosol] | several | - | 1154891.3.815_58.peg or 1154891.3.816_58.peg | -
beta-glucuronidase reaction product export SCH 57871 | SCH 57871 [cytosol] → SCH 57871 [extracellular space] | several | - | - | -
L-serine reversible transport via proton symport | proton [extracellular space] + L-serine [extracellular space] ⇌ proton [cytosol] + L-serine [cytosol] | several | - | - | -
transport of D-Glucuronate Nw 1689 Acyl Glucuronide | Nw 1689 Acyl Glucuronide [extracellular space] → Nw 1689 Acyl Glucuronide [cytosol] | several | - | 1154891.3.815_58.peg or 1154891.3.816_58.peg | -
beta-glucuronidase reaction product export Nw 1689 (N-Dealkylated Safinamide) | Nw 1689 (N-Dealkylated Safinamide) [cytosol] → Nw 1689 (N-Dealkylated Safinamide) [extracellular space] | several | - | - | -
transport of D-Glucuronate Sulfathiazole Glucuronide | Sulfathiazole Glucuronide [extracellular space] → Sulfathiazole Glucuronide [cytosol] | several | - | 1154891.3.815_58.peg or 1154891.3.816_58.peg | -
beta-glucuronidase reaction product export Sulfathiazole | Sulfathiazole [cytosol] → Sulfathiazole [extracellular space] | several | - | - | -
transport of D-Glucuronate simvastatin-acyl-glucuronide | simvastatin-acyl-glucuronide [extracellular space] → simvastatin-acyl-glucuronide [cytosol] | several | - | 1154891.3.815_58.peg or 1154891.3.816_58.peg | -
transport of D-Glucuronate 2-Sulfamoylacetylphenol Glucuronide | 2-Sulfamoylacetylphenol Glucuronide [extracellular space] → 2-Sulfamoylacetylphenol Glucuronide [cytosol] | several | - | 1154891.3.815_58.peg or 1154891.3.816_58.peg | -
beta-glucuronidase reaction product export 2-Sulfamoylacetylphenol | 2-Sulfamoylacetylphenol [cytosol] → 2-Sulfamoylacetylphenol [extracellular space] | several | - | - | -
beta-glucuronidase reaction product export simvastatin dihydroxy acid form | simvastatin dihydroxy acid form [cytosol] → simvastatin dihydroxy acid form [extracellular space] | several | - | - | -
transport of D-Glucuronate SN38 glucuronide | SN38 glucuronide [extracellular space] → SN38 glucuronide [cytosol] | several | - | 1154891.3.815_58.peg or 1154891.3.816_58.peg | -
beta-glucuronidase reaction product export SN-38 (active metabolite of irinotecan) | SN-38 [cytosol] → SN-38 [extracellular space] | several | - | - | -
sulfate transport in via proton symport | proton [extracellular space] + sulfate [extracellular space] ⇌ proton [cytosol] + sulfate [cytosol] | several | - | - | -
spermidine transport via ABC system | ATP [cytosol] + Water [cytosol] + Spermidine [extracellular space] → ADP [cytosol] + proton [cytosol] + hydrogenphosphate [cytosol] + Spermidine [cytosol] | several | 3.6.3.31 | SAG0300_RS113735 and unknown genes and SAG0300_RS113745 and SAG0300_RS113740 and SAG0300_RS113730 and unknown gene | -
transport of D-Glucuronate Sulfinpyrazone Glucuronide | Sulfinpyrazone Glucuronide [extracellular space] → Sulfinpyrazone Glucuronide [cytosol] | several | - | 1154891.3.815_58.peg or 1154891.3.816_58.peg | -
transport of D-Glucuronate Sulfinpyrazone Sulfone Glucuronide | Sulfinpyrazone Sulfone Glucuronide [extracellular space] → Sulfinpyrazone Sulfone Glucuronide [cytosol] | several | - | 1154891.3.815_58.peg or 1154891.3.816_58.peg | -
beta-glucuronidase reaction product export Sulfinpyrazone Sulfone | Sulfinpyrazone Sulfone [cytosol] → Sulfinpyrazone Sulfone [extracellular space] | several | - | - | -
beta-glucuronidase reaction product export Sulfinpyrazone | Sulfinpyrazone [cytosol] → Sulfinpyrazone [extracellular space] | several | - | - | -
transport of D-Glucuronate Sitagliptin M3 (Ether Glucuronide Conjugate Of A Hydroxylated Derivative) | Sitagliptin M3 (Ether Glucuronide Conjugate Of A Hydroxylated Derivative) [extracellular space] → Sitagliptin M3 (Ether Glucuronide Conjugate Of A Hydroxylated Derivative) [cytosol] | several | - | 1154891.3.815_58.peg or 1154891.3.816_58.peg | -
transport of D-Glucuronate Sitagliptin M4 (N-Carbomyl Glucuronide Conjugate) | Sitagliptin M4 (N-Carbomyl Glucuronide Conjugate) [extracellular space] → Sitagliptin M4 (N-Carbomyl Glucuronide Conjugate) [cytosol] | several | - | 1154891.3.815_58.peg or 1154891.3.816_58.peg | -
beta-glucuronidase reaction product export Sitagliptin | Sitagliptin [cytosol] → Sitagliptin [extracellular space] | several | - | - | -
Succinate transport via diffusion | Succinate [cytosol] ⇌ Succinate [extracellular space] | several | - | - | -
sucrose transport via PEP:Pyr PTS | Phosphoenolpyruvate [cytosol] + Sucrose [extracellular space] → Pyruvate [cytosol] + Sucrose 6-phosphate [cytosol] | several | 2.7.1.69 | SAG0300_RS111350 and unknown gene and SAG0300_RS111350 and SAG0300_RS115060 | -
transport of D-Glucuronate S-4-Hydroxywarfarin Glucuronate | S-4-Hydroxywarfarin Glucuronate [extracellular space] → S-4-Hydroxywarfarin Glucuronate [cytosol] | several | - | 1154891.3.815_58.peg or 1154891.3.816_58.peg | -
beta-glucuronidase reaction product export S-4-Hydroxywarfarin | S-4-Hydroxywarfarin [cytosol] → S-4-Hydroxywarfarin [extracellular space] | several | - | - | -
transport of D-Glucuronate S-6-Hydroxywarfarin Glucuronate | S-6-Hydroxywarfarin Glucuronate [extracellular space] → S-6-Hydroxywarfarin Glucuronate [cytosol] | several | - | 1154891.3.815_58.peg or 1154891.3.816_58.peg | -
beta-glucuronidase reaction product export S-6-Hydroxywarfarin | S-6-Hydroxywarfarin [cytosol] → S-6-Hydroxywarfarin [extracellular space] | several | - | - | -
transport of D-Glucuronate N-(2-Methyl-3-Chlorophenyl)-Anthranilic Acid | N-(2-Methyl-3-Chlorophenyl)-Anthranilic Acid [extracellular space] → N-(2-Methyl-3-Chlorophenyl)-Anthranilic Acid [cytosol] | several | - | 1154891.3.815_58.peg or 1154891.3.816_58.peg | -
transport of D-Glucuronate Troglitazone Glucuronide | Troglitazone Glucuronide [extracellular space] → Troglitazone Glucuronide [cytosol] | several | - | 1154891.3.815_58.peg or 1154891.3.816_58.peg | -
beta-glucuronidase reaction product export Troglitazone | Troglitazone [cytosol] → Troglitazone [extracellular space] | several | - | - | -
thiamine transport via ABC system | ATP [cytosol] + Water [cytosol] + Thiamin [extracellular space] → ADP [cytosol] + proton [cytosol] + hydrogenphosphate [cytosol] + Thiamin [cytosol] | several | - | 1154891.3.936.peg | -
L-threonine reversible transport via proton symport | proton [extracellular space] + L-threonine [extracellular space] ⇌ proton [cytosol] + L-threonine [cytosol] | several | - | - | -
beta-glucuronidase reaction product export thiomethyl-sulphoxide-conjugate-acetaminophen | thiomethyl-sulphoxide-conjugate-acetaminophen [cytosol] → thiomethyl-sulphoxide-conjugate-acetaminophen [extracellular space] | several | - | - | -
beta-glucuronidase reaction product export Tolfenamic Acid 1A | Tolfenamic Acid 1A [cytosol] → Tolfenamic Acid 1A [extracellular space] | several | - | - | -
beta-glucuronidase reaction product export Tolfenamic Acid 1B | Tolfenamic Acid 1B [cytosol] → Tolfenamic Acid 1B [extracellular space] | several | - | - | -
beta-glucuronidase reaction product export Tolfenamic Acid 1X | Tolfenamic Acid 1X [cytosol] → Tolfenamic Acid 1X [extracellular space] | several | - | - | -
beta-glucuronidase reaction product export Tolfenamic Acid 2A | Tolfenamic Acid 2A [cytosol] → Tolfenamic Acid 2A [extracellular space] | several | - | - | -
beta-glucuronidase reaction product export Tolfenamic Acid 2 | Tolfenamic Acid 2 [cytosol] → Tolfenamic Acid 2 [extracellular space] | several | - | - | -
beta-glucuronidase reaction product export Tolfenamic Acid 3 | Tolfenamic Acid 3 [cytosol] → Tolfenamic Acid 3 [extracellular space] | several | - | - | -
beta-glucuronidase reaction product export Tolfenamic Acid 4 | Tolfenamic Acid 4 [cytosol] → Tolfenamic Acid 4 [extracellular space] | several | - | - | -
transport of D-Glucuronate N-(2-Hydroxymethyl-3-Chlorophenyl)-Anthranilic Acid | N-(2-Hydroxymethyl-3-Chlorophenyl)-Anthranilic Acid [extracellular space] → N-(2-Hydroxymethyl-3-Chlorophenyl)-Anthranilic Acid [cytosol] | several | - | 1154891.3.815_58.peg or 1154891.3.816_58.peg | -
transport of D-Glucuronate N-(2-Hydroxymethyl-3-Chloro-4-Hydroxyphenyl)-Anthranilic Acid | N-(2-Hydroxymethyl-3-Chloro-4-Hydroxyphenyl)-Anthranilic Acid [extracellular space] → N-(2-Hydroxymethyl-3-Chloro-4-Hydroxyphenyl)-Anthranilic Acid [cytosol] | several | - | 1154891.3.815_58.peg or 1154891.3.816_58.peg | -
transport of D-Glucuronate N-(2-Formyl-3-Chlorophenyl) Anthranilic Acid | N-(2-Formyl-3-Chlorophenyl) Anthranilic Acid [extracellular space] → N-(2-Formyl-3-Chlorophenyl) Anthranilic Acid [cytosol] | several | - | 1154891.3.815_58.peg or 1154891.3.816_58.peg | -
transport of D-Glucuronate Tolfenamic Acid M4A | Tolfenamic Acid M4A [extracellular space] → Tolfenamic Acid M4A [cytosol] | several | - | 1154891.3.815_58.peg or 1154891.3.816_58.peg | -
transport of D-Glucuronate N-(2-Methyl-3- Chloro-4-Hydroxyphenyl)-Anthranilic Acid | N-(2-Methyl-3- Chloro-4-Hydroxyphenyl)-Anthranilic Acid [extracellular space] → N-(2-Methyl-3- Chloro-4-Hydroxyphenyl)-Anthranilic Acid [cytosol] | several | - | 1154891.3.815_58.peg or 1154891.3.816_58.peg | -
transport of D-Glucuronate Tolfenamic Acid M5A | Tolfenamic Acid M5A [extracellular space] → Tolfenamic Acid M5A [cytosol] | several | - | 1154891.3.815_58.peg or 1154891.3.816_58.peg | -
transport of D-Glucuronate Tolfenamic Acid M5B | Tolfenamic Acid M5B [extracellular space] → Tolfenamic Acid M5B [cytosol] | several | - | 1154891.3.815_58.peg or 1154891.3.816_58.peg | -
transport of D-Glucuronate N-(2-Carboxy-3-Chlorophenyl)-Anthranilic Acid | N-(2-Carboxy-3-Chlorophenyl)-Anthranilic Acid [extracellular space] → N-(2-Carboxy-3-Chlorophenyl)-Anthranilic Acid [cytosol] | several | - | 1154891.3.815_58.peg or 1154891.3.816_58.peg | -
transport of D-Glucuronate N-(2-Methyl-3-Chloro-4-Metoxyphenyl)-Anthranilic Acid | N-(2-Methyl-3-Chloro-4-Metoxyphenyl)-Anthranilic Acid [extracellular space] → N-(2-Methyl-3-Chloro-4-Metoxyphenyl)-Anthranilic Acid [cytosol] | several | - | 1154891.3.815_58.peg or 1154891.3.816_58.peg | -
beta-glucuronidase reaction product export Tolfenamic Acid | Tolfenamic Acid [cytosol] → Tolfenamic Acid [extracellular space] | several | - | - | -
transport of D-Glucuronate Telmisartan Glucuronide | Telmisartan Glucuronide [extracellular space] → Telmisartan Glucuronide [cytosol] | several | - | 1154891.3.815_58.peg or 1154891.3.816_58.peg | -
beta-glucuronidase reaction product export Telmisartan | Telmisartan [cytosol] → Telmisartan [extracellular space] | several | - | - | -
beta-glucuronidase reaction product export thiomethyl-conjugate-acetaminophen | thiomethyl-conjugate-acetaminophen [cytosol] → thiomethyl-conjugate-acetaminophen [extracellular space] | several | - | - | -
transport of D-Glucuronate Tolcapone N-Acetyl Amino Glucuronide | Tolcapone N-Acetyl Amino Glucuronide [extracellular space] → Tolcapone N-Acetyl Amino Glucuronide [cytosol] | several | - | 1154891.3.815_58.peg or 1154891.3.816_58.peg | -
beta-glucuronidase reaction product export Tolcapone N-Acetyl Amino Metabolite | Tolcapone N-Acetyl Amino Metabolite [cytosol] → Tolcapone N-Acetyl Amino Metabolite [extracellular space] | several | - | - | -
transport of D-Glucuronate Tolcapone Amine Glucuronide | Tolcapone Amine Glucuronide [extracellular space] → Tolcapone Amine Glucuronide [cytosol] | several | - | 1154891.3.815_58.peg or 1154891.3.816_58.peg | -
beta-glucuronidase reaction product export Tolcapone Amine Derivative | Tolcapone Amine Derivative [cytosol] → Tolcapone Amine Derivative [extracellular space] | several | - | - | -
transport of D-Glucuronate Tolcapone 3-Beta-D-Glucuronide | Tolcapone 3-Beta-D-Glucuronide [extracellular space] → Tolcapone 3-Beta-D-Glucuronide [cytosol] | several | - | 1154891.3.815_58.peg or 1154891.3.816_58.peg | -
beta-glucuronidase reaction product export Tolcapone?è | Tolcapone [cytosol] → Tolcapone [extracellular space] | several | - | - | -
beta-glucuronidase reaction product export Tempol Hydroxylamine | Tempol Hydroxylamine [cytosol] → Tempol Hydroxylamine [extracellular space] | several | - | - | -
transport of D-Glucuronate Tempol 1-O-Glucuronide And 4-O-Glucoside | Tempol 1-O-Glucuronide And 4-O-Glucoside [extracellular space] → Tempol 1-O-Glucuronide And 4-O-Glucoside [cytosol] | several | - | 1154891.3.815_58.peg or 1154891.3.816_58.peg | -
transport of D-Glucuronate Tempol 4-O-Glucuronide | Tempol 4-O-Glucuronide [extracellular space] → Tempol 4-O-Glucuronide [cytosol] | several | - | 1154891.3.815_58.peg or 1154891.3.816_58.peg | -
beta-glucuronidase reaction product export Tempol 4-O-Glucoside | Tempol 4-O-Glucoside [cytosol] → Tempol 4-O-Glucoside [extracellular space] | several | - | - | -
trehalose transport via PEP:Pyr PTS | Phosphoenolpyruvate [cytosol] + Trehalose [extracellular space] → Pyruvate [cytosol] + alpha,alpha-Trehalose 6-phosphate [cytosol] | several | 2.7.1.69 | SAG0300_RS112695 and unknown gene and SAG0300_RS112695 and SAG0300_RS115060 | -
L-tryptophan reversible transport via proton symport | proton [extracellular space] + L-tryptophan [extracellular space] ⇌ proton [cytosol] + L-tryptophan [cytosol] | several | - | - | -
transport of D-Glucuronate thiomethyl-sulphoxide-acetaminophen-glucuronide | thiomethyl-sulphoxide-acetaminophen-glucuronide [extracellular space] → thiomethyl-sulphoxide-acetaminophen-glucuronide [cytosol] | several | - | 1154891.3.815_58.peg or 1154891.3.816_58.peg | -
L-tyrosine reversible transport via proton symport | proton [extracellular space] + L-tyrosine [extracellular space] ⇌ proton [cytosol] + L-tyrosine [cytosol] | several | - | - | -
uracil transport in via proton symport | proton [extracellular space] + uracil [extracellular space] → proton [cytosol] + uracil [cytosol] | several | - | SAG0300_RS118965 | -
L-valine transport via ABC system | ATP [cytosol] + Water [cytosol] + L-valine [extracellular space] → ADP [cytosol] + proton [cytosol] + hydrogenphosphate [cytosol] + L-valine [cytosol] | several | - | 1154891.3.1821_22.peg or 1154891.3.1822_23.peg or 1154891.3.1823_26.peg or 1154891.3.1824_25.peg or 1154891.3.1825_24.peg | -
L-Valine Transport via Diffusion (Extracellular to Cytosol) | L-valine [extracellular space] ⇌ L-valine [cytosol] | several | - | 1154891.3.1644_29.peg | -
L valine transport in via proton symport | proton [extracellular space] + L-valine [extracellular space] → proton [cytosol] + L-valine [cytosol] | several | - | SAG0300_RS111095 or SAG0300_RS110730 | -
L-Valine Transport in via Sodium Symport | Sodium [extracellular space] + L-valine [extracellular space] → Sodium [cytosol] + L-valine [cytosol] | several | - | 1154891.3.1770_27.peg | -
xanthine transport in via proton symport | proton [extracellular space] + Xanthine [extracellular space] → proton [cytosol] + Xanthine [cytosol] | several | - | 1154891.3.1198.peg | -
Transport of estriol-16-glucuronide | 16-Glucuronide-estriol [extracellular space] → 16-Glucuronide-estriol [cytosol] | several | - | 1154891.3.815_58.peg or 1154891.3.816_58.peg | -
Major Facilitator(MFS) TCDB:2.A.1.14.6 | Chloride [extracellular space] ⇌ Chloride [cytosol] | several | - | SAG0300_RS118150 or SAG0300_RS118790 | -
7-Aminoclonazepam transport, reversible, hypothetical reaction | 7-Aminoclonazepam [extracellular space] ⇌ 7-Aminoclonazepam [cytosol] | several | - | - | -
7-Amino Nitrozepam transport, reversible, hypothetical reaction | 7-Amino Nitrozepam [extracellular space] ⇌ 7-Amino Nitrozepam [cytosol] | several | - | - | -
Clonazepam transport, reversible, hypothetical reaction | Clonazepam [extracellular space] ⇌ Clonazepam [cytosol] | several | - | - | -
Transport of 1,4-Dihydroxy-2-naphthoate, hypothetical reaction | 1,4-Dihydroxy-2-naphthoate [extracellular space] ⇌ 1,4-Dihydroxy-2-naphthoate [cytosol] | several | - | - | -
Nitrosochloramphenicol transport, reversible, hypothetical reaction | Nitrosochloramphenicol [extracellular space] ⇌ Nitrosochloramphenicol [cytosol] | several | - | - | -
Nitrazepam transport, reversible, hypothetical reaction | Nitrazepam, Benzalin, Neozepam [extracellular space] ⇌ Nitrazepam, Benzalin, Neozepam [cytosol] | several | - | - | -
cadmium transport out via antiport, reversible | Cadmium [cytosol] + proton [extracellular space] + potassium [extracellular space] ⇌ Cadmium [extracellular space] + proton [cytosol] + potassium [cytosol] | several | - | SAG0300_RS118665 | -
potassium transport via uniport reversible (facilitated diffusion) | potassium [extracellular space] ⇌ potassium [cytosol] | several | - | - | -
potassium proton antiporter irreversible | proton [extracellular space] + potassium [cytosol] → proton [cytosol] + potassium [extracellular space] | several | - | (SAG0300_RS110880 or SAG0300_RS111065) or (SAG0300_RS111070 or SAG0300_RS110875) | -
Zinc transport out via antiport | proton [extracellular space] + potassium [extracellular space] + Zinc [cytosol] ⇌ proton [cytosol] + potassium [cytosol] + Zinc [extracellular space] | several | - | SAG0300_RS118665 | -
zinc transport via ABC system | ATP [cytosol] + Water [cytosol] + Zinc [extracellular space] → ADP [cytosol] + proton [cytosol] + hydrogenphosphate [cytosol] + Zinc [cytosol] | several | 3.6.3.5 | SAG0300_RS112870 and SAG0300_RS112865 and unknown gene | -
beta-glucuronidase reaction product export Chloramphenicol | Chloramphenicol [cytosol] → Chloramphenicol [extracellular space] | several | - | - | -
Chloramphenicol transport, reversible, hypothetical reaction | Chloramphenicol [extracellular space] ⇌ Chloramphenicol [cytosol] | several | - | - | -
Copper transport via ABC system | ATP [cytosol] + Cu2+ [extracellular space] + Water [cytosol] → ADP [cytosol] + Cu2+ [cytosol] + proton [cytosol] + hydrogenphosphate [cytosol] | several | 3.6.3.4 | SAG0300_RS116870 | -
Copper export via ATPase | ATP [cytosol] + Cu2+ [cytosol] + Water [cytosol] → ADP [cytosol] + Cu2+ [extracellular space] + proton [cytosol] + hydrogenphosphate [cytosol] | several | 3.6.3, 3.6.3.4 | SAG0300_RS116870 | -
transport of D-Glucuronate Hesperetin 3-O-Glucuronide (Aglycone Of Hesperidin) | Hesperetin 3-O-Glucuronide (Aglycone Of Hesperidin) [extracellular space] → Hesperetin 3-O-Glucuronide (Aglycone Of Hesperidin) [cytosol] | several | - | 1154891.3.815_58.peg or 1154891.3.816_58.peg | -
beta-glucuronidase reaction product export Hesperetin 3-O-Glucuronide (Aglycone Of Hesperidin) | Hesperetin 3-O-Glucuronide (Aglycone Of Hesperidin) [cytosol] → Hesperetin 3-O-Glucuronide (Aglycone Of Hesperidin) [extracellular space] | several | - | - | -
transport of D-Glucuronate Hesperetin 7-O-Glucuronide (Aglycone Of Hesperidin) | Hesperetin 7-O-Glucuronide (Aglycone Of Hesperidin) [extracellular space] → Hesperetin 7-O-Glucuronide (Aglycone Of Hesperidin) [cytosol] | several | - | 1154891.3.815_58.peg or 1154891.3.816_58.peg | -
beta-glucuronidase reaction product export Hesperetin 7-O-Glucuronide (Aglycone Of Hesperidin) | Hesperetin 7-O-Glucuronide (Aglycone Of Hesperidin) [cytosol] → Hesperetin 7-O-Glucuronide (Aglycone Of Hesperidin) [extracellular space] | several | - | - | -
magnesium transport via ABC system | ATP [cytosol] + Water [cytosol] + magnesium [extracellular space] → ADP [cytosol] + proton [cytosol] + magnesium [cytosol] + hydrogenphosphate [cytosol] | several | 3.6.3.2 | - | -
magnesium transport in/out via permease (no H+) | magnesium [cytosol] ⇌ magnesium [extracellular space] | several | - | (WP_000812121.1 or QOR44_RS04195 [WP_000634649.1]) or (SAG0300_RS111445 or SAG0300_RS114810 or SAG0300_RS118600) | -
D-ribose transport out via ABC system | ATP [cytosol] + Water [cytosol] + D-ribose [cytosol] → ADP [cytosol] + proton [cytosol] + hydrogenphosphate [cytosol] + D-ribose [extracellular space] | several | - | SAG0300_RS117945 and SAG0300_RS117935 and SAG0300_RS117940 and SAG0300_RS117930 | -
D-ribose transport via ABC system | ATP [cytosol] + Water [cytosol] + D-ribose [extracellular space] → ADP [cytosol] + proton [cytosol] + hydrogenphosphate [cytosol] + D-ribose [cytosol] | several | 3.6.3.17 | SAG0300_RS117935 and SAG0300_RS117940 and SAG0300_RS117930 and SAG0300_RS117945 | -
transport of D-Glucuronate N-(2-Methyl-3-Chloro-5-Hydroxyphenyl)-Anthranilic Acid | N-(2-Methyl-3-Chloro-5-Hydroxyphenyl)-Anthranilic Acid [extracellular space] → N-(2-Methyl-3-Chloro-5-Hydroxyphenyl)-Anthranilic Acid [cytosol] | several | - | 1154891.3.815_58.peg or 1154891.3.816_58.peg | -
beta-glucuronidase reaction product export N-(2-Methyl-3-Chloro-5-Hydroxyphenyl)-Anthranilic Acid | N-(2-Methyl-3-Chloro-5-Hydroxyphenyl)-Anthranilic Acid [cytosol] → N-(2-Methyl-3-Chloro-5-Hydroxyphenyl)-Anthranilic Acid [extracellular space] | several | - | - | -